One subsystem of model_modified (SysBioChalmers/EnzymeConstrained_humanModels), a genome-scale metabolic model of Homo sapiens: 19 reactions and 18 genes.

- AMP + phytanoyl-CoA + PPi <-> ATP + CoA + phytanic acid in the peroxisome. HMR_3482 (EC 6.2.1.24), encoded by SLC27A2. PMID 11356164, 10198260.
- AKG + O2 + phytanoyl-CoA -> 2-hydroxyphytanoyl-CoA + CO2 + succinate in the peroxisome. HMR_3484 (EC 1.14.11.18), encoded by PHYH. PMID 8954107, 16186124, 11555634.
- 2-hydroxyphytanoyl-CoA -> 2(S)-pristanal + formyl-CoA in the peroxisome. HMR_3486 (EC 4.1.-.-), encoded by HACL1. PMID 10468558, 9166898.
- 2(S)-pristanal + H2O + NAD+ -> (2R,6S,10S)-pristanate + 2 H+ + NADH in the peroxisome. HMR_3488 (EC 1.14.11.18), encoded by PHYH. PMID 9662422, 11356164.
- (2R,6S,10S)-pristanate + ATP + CoA <-> (2S)-pristanoyl-CoA + AMP + PPi in the peroxisome. HMR_3489 (EC 6.2.1.3), encoded by ACSL4 or ACOT2 or ACSL3 or ACSL1 or ACSL5. PMID 11356164.
- (2R)-pristanoyl-CoA <-> (2S)-pristanoyl-CoA in the peroxisome. Alpha-Methylacyl Coenzyme A Racemase (EC 5.1.99.4), encoded by AMACR. PMID 11060344, 11060359, 7649182.
- (2S)-pristanoyl-CoA + O2 -> H2O2 + trans-2,3-dehydropristanoyl-CoA in the peroxisome. HMR_3498 (EC 1.3.3.6), encoded by ACOX3 or ACOX1. PMID 11356164, 9271077, 8387517, 8943006, 15599942.
- H2O + trans-2,3-dehydropristanoyl-CoA -> 3-hydroxypristanoyl-CoA in the peroxisome. HMR_3501 (EC 4.2.1.17), encoded by HADHA and EHHADH and ECI1 and ECI2. PMID 11060359, 16385454, 8902629, 9089413.
- 3-hydroxypristanoyl-CoA + NAD+ -> 3-ketopristanoyl-CoA + H+ + NADH in the peroxisome. HMR_3503 (EC 1.1.1.35, 1.1.1.211), encoded by ACAA1 and EHHADH and HSD17B4. PMID 11060359, 16385454, 8902629, 9089413.
- 3-ketopristanoyl-CoA + CoA -> 4,8,12-trimethyltridecanoyl-CoA + propanoyl-CoA in the peroxisome. 4, 8, 12-Trimethyltridecanoyl Coenzyme A:Propanoyl Coenzyme A C2-4, 8, 12-Trimethyltridecanoyltransferase (EC 2.3.1.154), encoded by ACAA1 and MYO5B. PMID 10706581, 16685654.
- 4,8,12-trimethyltridecanoyl-CoA + O2 -> (4R,8R,12R)-trimethyl-(2E)-tridecenoyl-CoA + H2O2 in the peroxisome. HMR_3506 (EC 1.3.3.6), encoded by ACOX3 or ACOX1. PMID 11356164, 9271077, 9469587.
- (4R,8R,12R)-trimethyl-(2E)-tridecenoyl-CoA + H2O -> 3(R)-hydroxy-(4R,8R,12R)-trimethyl-tridecanoyl-CoA in the peroxisome. HMR_3508 (EC 4.2.1.17), encoded by HADHA and EHHADH and ECI1 and ECI2. PMID 11060359.
- 3(R)-hydroxy-(4R,8R,12R)-trimethyl-tridecanoyl-CoA + NAD+ -> 3-oxo-(4R,8R,12R)-trimethyl-tridecanoyl-CoA + H+ + NADH in the peroxisome. HMR_3509 (EC 1.1.1.35, 1.1.1.211), encoded by ACAA1 and EHHADH and HSD17B4. PMID 11060359.
- 3-oxo-(4R,8R,12R)-trimethyl-tridecanoyl-CoA + CoA -> (2R,6R,10R)-trimethyl-hendecanoyl-CoA + acetyl-CoA in the peroxisome. HMR_3510 (EC 2.3.1.16), encoded by ACAA1 and MYO5B. PMID 11060359.
- (2R,6R,10R)-trimethyl-hendecanoyl-CoA -> (2S,6R,10R)-trimethyl-hendecanoyl-CoA in the peroxisome. HMR_3511 (EC 5.1.99.4), encoded by AMACR. PMID 11060359.
- (2S,6R,10R)-trimethyl-hendecanoyl-CoA + O2 -> (2S,6R,10R)-trimethyl-(2E)-hendecenoyl-CoA + H2O2 in the peroxisome. HMR_3512 (EC 1.3.3.6), encoded by ACOX3 or ACOX1. PMID 11356164, 9271077.
- (2S,6R,10R)-trimethyl-(2E)-hendecenoyl-CoA + H2O -> 3(R)-hydroxy-(2S,6R,10)-trimethyl-hendecanoyl-CoA in the peroxisome. HMR_3513 (EC 4.2.1.17), encoded by HADHA and EHHADH and ECI1 and ECI2. PMID 11060359.
- 3(R)-hydroxy-(2S,6R,10)-trimethyl-hendecanoyl-CoA + NAD+ -> 3-oxo-(2S,6R,10R)-trimethyl-hendecanoyl-CoA + H+ + NADH in the peroxisome. HMR_3514 (EC 1.1.1.35, 1.1.1.211), encoded by ACAA1 and EHHADH and HSD17B4. PMID 11060359.
- 3-oxo-(2S,6R,10R)-trimethyl-hendecanoyl-CoA + CoA -> 4(R),8-dimethyl-nonanoyl-CoA + propanoyl-CoA in the peroxisome. HMR_3515 (EC 2.3.1.154), encoded by ACAA1 and MYO5B. PMID 11060359.

Subsystem: Beta oxidation of phytanic acid (peroxisomal)